A KEGG organism pathway
Organism: Sphingorhabdus sp. M41 (Prokaryotes > Bacteria > Alphaproteobacteria > Sphingorhabdus)
The steps and any description are KEGG's general ones. This genome's genes are matched to them by orthology.

[Reaction sequence 1]
(1) Pimeloyl-[acyl-carrier protein] => 8-Amino-7-oxononanoate. Pimeloyl-[acyl-carrier protein] + L-Alanine <=> 8-Amino-7-oxononanoate + Acyl-carrier protein + CO2 (R10124, EC 2.3.1.47). Catalysed by 8-amino-7-oxononanoate synthase: AZE99_02540, AZE99_00215.
(2) New starting compound: Pimeloyl-CoA => 8-Amino-7-oxononanoate. Pimeloyl-CoA + L-Alanine <=> 8-Amino-7-oxononanoate + CoA + CO2 (R03210, EC 2.3.1.47). Catalysed by 8-amino-7-oxononanoate synthase: AZE99_02540, AZE99_00215.
(3) 8-Amino-7-oxononanoate => 7,8-Diaminononanoate. S-Adenosyl-L-methionine + 8-Amino-7-oxononanoate <=> S-Adenosyl-4-methylthio-2-oxobutanoate + 7,8-Diaminononanoate (R03231, EC 2.6.1.62). Catalysed by adenosylmethionine---8-amino-7-oxononanoate aminotransferase: AZE99_00205.
(4) 7,8-Diaminononanoate => Dethiobiotin. ATP + 7,8-Diaminononanoate + CO2 <=> ADP + Orthophosphate + Dethiobiotin (R03182, EC 6.3.3.3). Catalysed by dethiobiotin synthetase: AZE99_00210.
(5) Dethiobiotin => Biotin. Dethiobiotin + Sulfur donor + 2 S-Adenosyl-L-methionine + 2 e- + 2 H+ <=> Biotin + 2 L-Methionine + 2 5'-Deoxyadenosine (R01078, EC 2.8.1.6). Catalysed by biotin synthase: AZE99_07730.

[Reaction sequence 2 (genes listed for only part of it)]
(1) Malonyl-[acyl-carrier protein] => Malonyl-[acp] methyl ester. Reaction R09543. No gene is listed for this step.
(2) Malonyl-[acp] methyl ester => 3-Ketoglutaryl-[acp] methyl ester. Malonyl-[acp] methyl ester + Malonyl-[acyl-carrier protein] <=> 3-Ketoglutaryl-[acp] methyl ester + CO2 + Acyl-carrier protein (R10115, EC 2.3.1.179). Catalysed by 3-oxoacyl-[acyl-carrier-protein] synthase II: AZE99_07200.
(3) 3-Ketoglutaryl-[acp] methyl ester => 3-Hydroxyglutaryl-[acp] methyl ester. 3-Ketoglutaryl-[acp] methyl ester + NADPH + H+ <=> 3-Hydroxyglutaryl-[acp] methyl ester + NADP+ (R10116, EC 1.1.1.100). Catalysed by 3-oxoacyl-[acyl-carrier protein] reductase: AZE99_02790, AZE99_07190, AZE99_12380, AZE99_15705, AZE99_14610, AZE99_08930.
(4) 3-Hydroxyglutaryl-[acp] methyl ester => Enoylglutaryl-[acp] methyl ester. 3-Hydroxyglutaryl-[acp] methyl ester <=> Enoylglutaryl-[acp] methyl ester + H2O (R10117, EC 4.2.1.59). Catalysed by 3-hydroxyacyl-[acyl-carrier-protein] dehydratase: AZE99_05315.
(5) Enoylglutaryl-[acp] methyl ester => Glutaryl-[acp] methyl ester. Enoylglutaryl-[acp] methyl ester + NADPH + H+ <=> Glutaryl-[acp] methyl ester + NADP+ (R10118, EC 1.3.1.10). Catalysed by enoyl-[acyl-carrier protein] reductase I: AZE99_01470.
(6) Glutaryl-[acp] methyl ester => 3-Ketopimeloyl-[acp] methyl ester. Glutaryl-[acp] methyl ester + Malonyl-[acyl-carrier protein] <=> 3-Ketopimeloyl-[acp] methyl ester + CO2 + Acyl-carrier protein (R10119, EC 2.3.1.179). Catalysed by 3-oxoacyl-[acyl-carrier-protein] synthase II: AZE99_07200.
(7) 3-Ketopimeloyl-[acp] methyl ester => 3-Hydroxypimeloyl-[acp] methyl ester. 3-Ketopimeloyl-[acp] methyl ester + NADPH + H+ <=> 3-Hydroxypimeloyl-[acp] methyl ester + NADP+ (R10120, EC 1.1.1.100). Catalysed by 3-oxoacyl-[acyl-carrier protein] reductase: AZE99_02790, AZE99_07190, AZE99_12380, AZE99_15705, AZE99_14610, AZE99_08930.
(8) 3-Hydroxypimeloyl-[acp] methyl ester => Enoylpimeloyl-[acp] methyl ester. 3-Hydroxypimeloyl-[acp] methyl ester <=> Enoylpimeloyl-[acp] methyl ester + H2O (R10121, EC 4.2.1.59). Catalysed by 3-hydroxyacyl-[acyl-carrier-protein] dehydratase: AZE99_05315.
(9) Enoylpimeloyl-[acp] methyl ester => Pimeloyl-[acyl-carrier protein] methyl ester. Enoylpimeloyl-[acp] methyl ester + NADPH + H+ <=> Pimeloyl-[acyl-carrier protein] methyl ester + NADP+ (R10122, EC 1.3.1.10). Catalysed by enoyl-[acyl-carrier protein] reductase I: AZE99_01470.
(10) Pimeloyl-[acyl-carrier protein] methyl ester => Pimeloyl-[acyl-carrier protein]. Reaction R09725. No gene is listed for this step.

[Further reactions]
8-Amino-7-(carboxyamino)nonanoate => Dethiobiotin. 8-Amino-7-(carboxyamino)nonanoate + ATP <=> Dethiobiotin + ADP + Orthophosphate (R12934, EC 6.3.3.3). Catalysed by dethiobiotin synthetase: AZE99_00210.
Biotin => Biotinyl-5'-AMP. ATP + Biotin <=> Diphosphate + Biotinyl-5'-AMP (R01074, EC 6.3.4.15). Catalysed by BirA family transcriptional regulator, biotin operon repressor / biotin---[acetyl-CoA-carboxylase] ligase: AZE99_06175.
Biotinyl-5'-AMP => Holo-[carboxylase]. Biotinyl-5'-AMP + Apo-[carboxylase] <=> AMP + Holo-[carboxylase] (R05145, EC 6.3.4.15). Catalysed by BirA family transcriptional regulator, biotin operon repressor / biotin---[acetyl-CoA-carboxylase] ligase: AZE99_06175.

This pathway is Biotin metabolism - Sphingorhabdus sp. M41.
KEGG pathway sphg00780
Class: Metabolism > Metabolism of cofactors and vitamins

[Modules complete in this genome]
Biotin biosynthesis, pimeloyl-ACP/CoA => biotin (M00123)
